A KEGG organism pathway
Organism: Legionella pneumophila subsp. pneumophila HL06041035 (serogroup 1) (Prokaryotes > Bacteria > other Gammaproteobacteria > Legionella)
The steps and any description are KEGG's general ones. This genome's genes are matched to them by orthology.

Reactions
- O-Acetyl-L-serine + Hydrogen sulfide => L-Cysteine. O-Acetyl-L-serine + Hydrogen sulfide <=> L-Cysteine + Acetate (R00897, EC 2.5.1.47). Catalysed by cysteine synthase: cysK (LPV_3334).

The pathway described above: Sulfur metabolism - Legionella pneumophila subsp. pneumophila HL06041035 (serogroup 1)
KEGG pathway lph00920
Class: Metabolism > Energy metabolism

Sulfur is an essential element for life and the metabolism of organic sulfur compounds plays an important role in the global sulfur cycle. Sulfur occurs in various oxidation states ranging from +6 in sulfate to -2 in sulfide (H2S). Sulfate reduction can occur in both an energy consuming assimilatory pathway and an energy producing dissimilatory pathway. The assimilatory pathway, which is found in a wide range of organisms, produces reduced sulfur compounds for the biosynthesis of S-containing amino acids and does not lead to direct excretion of sulfide. In the dissimilatory pathway, which is restricted to obligatory anaerobic bacterial and archaeal lineages, sulfate (or sulfur) is the terminal electron acceptor of the respiratory chain producing large quantities of inorganic sulfide. Both pathways start from the activation of sulfate by reaction with ATP to form adenylyl sulfate (APS). In the assimilatory pathway APS is converted to 3'-phosphoadenylyl sulfate (PAPS) and then reduced to sulfite, and sulfite is further reduced to sulfide by the assimilatory sulfite reductase. In the dissimilatory pathway APS is directly reduced to sulfite, and sulfite is further reduced to sulfide by the dissimilatory sulfite reductase. The capacity for oxidation of sulfur is quite widespread among bacteria and archaea, comprising phototrophs and chemolithoautotrophs. The SOX (sulfur-oxidation) system is a well-known sulfur oxidation pathway and is found in both photosynthetic and non-photosynthetic sulfur-oxidizing bacteria. Green sulfur bacteria and purple sulfur bacteria carry out anoxygenic photosynthesis with reduced sulfur compounds such as sulfide and elemental sulfur, as well as thiosulfate (in some species with the SOX system), as the electron donor for photoautotrophic growth. In some chemolithoautotrophic sulfur oxidizers (such as Thiobacillus denitrificans), it has been suggested that dissimilatory sulfur reduction enzymes operate in the reverse direction, forming a sulfur oxidation pathway from sulfite to APS and then to sulfate.
